One subsystem of KBase model GCF_000024785.1, a genome-scale metabolic model of Gordonia bronchialis DSM 43247: 12 reactions and 25 genes.
The model file names no subsystems; reactions are grouped by the subsystem or pathway that their identifiers have in BiGG, VMH, KEGG or MetaCyc, so a group may be only a fragment of its pathway.

- 2-Oxoglutarate + L-histidinol-phosphate <-> L-Glutamate + imidazole acetol-phosphate in the cytosol. 5-Amino-2-oxopentanoate:2-oxoglutarate aminotransferase (EC 2.6.1.9), encoded by GBRO_RS06545 and GBRO_RS14700 and GBRO_RS01470.
- H2O + N-Formyl-L-glutamate <-> L-Glutamate + Formate in the cytosol. N-Formyl-L-glutamate amidohydrolase (EC 3.5.1.68), encoded by GBRO_RS21640 and GBRO_RS22500 and GBRO_RS03835 and GBRO_RS18870.
- ATP + PRPP -> PPi + H+ + Phosphoribosyl-ATP in the cytosol. 1-(5-phospho-D-ribosyl)-ATP:diphosphate phospho-alpha-D-ribosyl-transferase (EC 2.4.2.17), encoded by GBRO_RS12200.
- H2O + Phosphoribosyl-ATP -> PPi + 2 H+ + Phosphoribosyl-AMP in the cytosol. Phosphoribosyl-ATP pyrophosphohydrolase (EC 3.6.1.31), encoded by GBRO_RS14665 and GBRO_RS12195.
- H2O + Phosphoribosyl-AMP <-> phosphoribosylformiminoaicar-phosphate in the cytosol. 1-(5-phospho-D-ribosyl)-AMP 1,6-hydrolase (EC 3.5.4.19), encoded by GBRO_RS14665 and GBRO_RS12195.
- H+ + phosphoribosylformiminoaicar-phosphate <-> phosphoribulosylformimino-AICAR-phosphate in the cytosol. N-(5'-Phospho-D-ribosylformimino)-5-amino-1- (5''-phospho-D-ribosyl)-4-imidazolecarboxamide ketol-isomerase (EC 5.3.1.16), encoded by GBRO_RS14680.
- L-Glutamine + phosphoribulosylformimino-AICAR-phosphate -> L-Glutamate + 2 H+ + D-erythro-imidazol-glycerol-phosphate + AICAR in the cytosol. Imidazole-glycerol-3-phosphate synthase (EC 2.4.2.-, 4.1.3.-, 4.3.2.10), encoded by GBRO_RS14670 and GBRO_RS14690.
- D-erythro-imidazol-glycerol-phosphate -> H2O + imidazole acetol-phosphate in the cytosol. D-erythro-1-(Imidazol-4-yl)glycerol 3-phosphate hydro-lyase (EC 4.2.1.19), encoded by GBRO_RS14695.
- H2O + L-histidinol-phosphate -> Phosphate + L-Histidinol in the cytosol. L-Histidinol-phosphate phosphohydrolase (EC 3.1.3.15), encoded by GBRO_RS17205 and GBRO_RS14675.
- NAD + L-Histidinol <-> NADH + H+ + L-Histidinal in the cytosol. L-Histidinol:NAD+ oxidoreductase (EC 1.1.1.23), encoded by GBRO_RS14705.
- H2O + NAD + L-Histidinal -> NADH + 2 H+ + L-Histidine in the cytosol. L-Histidinal:NAD+ oxidoreductase (EC 1.1.1.23), encoded by GBRO_RS14705.
- H2O + NAD + Imidazole acetaldehyde -> NADH + 2 H+ + 4-Imidazoleacetate in the cytosol. Imidazole acetaldehyde:NAD+ oxidoreductase (EC 1.2.1.3), encoded by GBRO_RS19840 and GBRO_RS19120 and GBRO_RS18995 and GBRO_RS07850 and GBRO_RS00665 and GBRO_RS04725 and GBRO_RS20415 and GBRO_RS00540.

Genes: GBRO_RS06545, GBRO_RS14700, GBRO_RS01470, GBRO_RS12200, GBRO_RS17205, GBRO_RS14675, GBRO_RS14705, GBRO_RS21640, GBRO_RS22500, GBRO_RS03835, GBRO_RS18870, GBRO_RS14665, GBRO_RS12195, GBRO_RS14680, GBRO_RS14670, GBRO_RS14690, GBRO_RS19840, GBRO_RS19120, GBRO_RS18995, GBRO_RS07850, GBRO_RS00665, GBRO_RS04725, GBRO_RS20415, GBRO_RS00540, GBRO_RS14695

Subsystem: Histidine metabolism